One subsystem of AGORA2 Escherichia coli KTE198, a genome-scale metabolic model of Escherichia coli KTE198, version 2.01: 4 reactions and 6 genes.

reaction | equation | compartment | EC | gene rule | PMID
Adenine Phosphoribosyltransferase | Adenine + 5-Phospho-alpha-D-ribose 1-diphosphate => AMP + Diphosphate | cytosol | 2.4.2.7, 2.4.2.8 | WP_000127356.1 or A157_RS08825 | -
Guanine Phosphoribosyltransferase | Guanine + 5-Phospho-alpha-D-ribose 1-diphosphate => GMP + Diphosphate | cytosol | 2.4.2.22, 2.4.2.7, 2.4.2.8 | A157_RS10515 or A157_RS09850 | -
Hypoxanthine Phosphoribosyltransferase (Hypoxanthine) | Hypoxanthine + 5-Phospho-alpha-D-ribose 1-diphosphate => IMP + Diphosphate | cytosol | 2.4.2.8 | A157_RS10515 | -
uracil phosphoribosyltransferase | 5-Phospho-alpha-D-ribose 1-diphosphate + uracil => Diphosphate + UMP | cytosol | 2.4.2.9 | (A157_RS21705 or WP_001295473.1) and unknown gene | -

Genes: WP_000127356.1, A157_RS08825, A157_RS10515, A157_RS09850, A157_RS21705, WP_001295473.1

Subsystem: Nucleotide salvage pathway